AGORA2 Enterococcus faecalis TX1337RF: Pentose and glucuronate interconversions
Organism: Enterococcus faecalis TX1337RF
12 reactions and 13 genes.

reaction | equation | compartment | EC | gene rule | PMID
ABTOXy: L-arabinitol:NADP oxidoreductase | L-arabinitol + NADP+ ⇌ L-arabinose + H+ + NADPH | cytosol | 1.1.1.21 | HMPREF1345_RS11750 | -
ARAI: L-arabinose isomerase | L-arabinose ⇌ L-Ribulose | cytosol | 5.3.1.4 | HMPREF1345_RS12405 | -
GUI1: glucuronate isomerase (D-glucuronate) | D-glucuronate ⇌ D-Fructuronate | cytosol | 5.3.1.12 | HMPREF1345_RS10760 | -
MANAO: Mannonate oxidoreductase | D-Mannonate + NAD+ ⇌ D-Fructuronate + H+ + NADH | cytosol | 1.1.1.57 | HMPREF1345_RS14190 | -
GUI2: glucuronate isomerase (D-galacturonate) | D-Galacturonate ⇌ D-Tagaturonate | cytosol | 5.3.1.12 | HMPREF1345_RS10760 | -
TAGURr: tagaturonate reductase | D-Altronate + NAD+ ⇌ H+ + NADH + D-Tagaturonate | cytosol | 1.1.1.58 | HMPREF1345_RS10750 | -
MNNH: D-mannonate hydrolyase | D-Mannonate → 2-Dehydro-3-deoxy-D-gluconate + H2O | cytosol | 4.2.1.8 | HMPREF1345_RS14195 | -
DDGLK: 2-dehydro-3-deoxygluconokinase | 2-Dehydro-3-deoxy-D-gluconate + ATP → 2-Dehydro-3-deoxy-D-gluconate 6-phosphate + ADP + H+ | cytosol | 2.7.1.178, 2.7.1.45 | HMPREF1345_RS05285 | -
RB5PE: L-ribulose-5-phosphate 3-epimerase | L-Ribulose 5-phosphate ⇌ L-Xylulose 5-phosphate | cytosol | 5.1.3.22, 5.-.-.- | 1134802.3.1881_38.peg or 1134802.3.75_38.peg | -
RBP4E: L-ribulose-phosphate 4-epimerase | L-Ribulose 5-phosphate ⇌ D-xylulose 5-phosphate(2-) | cytosol | 5.1.3.4 | HMPREF1345_RS12410 or HMPREF1345_RS03765 | -
RMK2: Rhamnulokinase | ATP + L-xylulose ⇌ ADP + H+ + L-Xylulose 1-phosphate | cytosol | 2.7.1.5 | HMPREF1345_RS05320 | -
XYLI1: xylose isomerase | aldehydo-D-xylose ⇌ D-xylulose | cytosol | 5.3.1.5 | HMPREF1345_RS05620 | -

Genes: HMPREF1345_RS11750, HMPREF1345_RS12405, HMPREF1345_RS05285, HMPREF1345_RS10760, HMPREF1345_RS14190, HMPREF1345_RS14195, 1134802.3.1881_38.peg, 1134802.3.75_38.peg, HMPREF1345_RS12410, HMPREF1345_RS03765, HMPREF1345_RS05320, HMPREF1345_RS10750, HMPREF1345_RS05620